Pentose and glucuronate interconversions in Lactococcus garvieae IPLA 31405
Subsystem of AGORA2 Lactococcus garvieae IPLA 31405, a genome-scale metabolic model of Lactococcus garvieae IPLA 31405, version 2.01. It holds 14 reactions and 17 genes.
Reactions are grouped by the subsystem they have in other AGORA2 strains.

1. arabinose-5-phosphate isomerase, EC 5.3.1.13
   D-ribulose 5-phosphate(2-) ⇌ D-Arabinose 5-phosphate  (cytoplasm)
   Genes: Y7C_RS04210

2. D-Arabinonate hydro-lyase
   D-Arabinonate ⇌ 2-Dehydro-3-deoxy-D-xylonate + H2O  (cytoplasm)
   Genes: WP_004256186.1

3. L-arabinitol:NADP oxidoreductase, EC 1.1.1.21
   L-arabinitol + NADP+ ⇌ L-arabinose + H+ + NADPH  (cytoplasm)
   Genes: Y7C_RS00875

4. L-arabinose isomerase, EC 5.3.1.4
   L-arabinose ⇌ L-Ribulose  (cytoplasm)
   Genes: Y7C_RS04750 or WP_004256182.1

5. 2-dehydro-3-deoxygluconokinase, EC 2.7.1.178, 2.7.1.45
   2-Dehydro-3-deoxy-D-gluconate + ATP → 2-Dehydro-3-deoxy-D-gluconate 6-phosphate + ADP + H+  (cytoplasm)
   Genes: Y7C_RS04220

6. 2-deoxy-D-gluconate 3-dehydrogenase
   2-Dehydro-3-deoxy-D-gluconate + NAD+ ⇌ 2,5-Diketo-3-deoxy-D-gluconate + H+ + NADH  (cytoplasm)
   Genes: Y7C_RS04215 or Y7C_RS04190

7. 2-deoxy-D-gluconate 3-dehydrogenase
   2-Deoxy-D-gluconate + NAD+ ⇌ 3-Dehydro-2-deoxy-D-gluconate + H+ + NADH  (cytoplasm)
   Genes: Y7C_RS04215 or Y7C_RS04190

8. GDP-L-galactose phosphorylase
   phosphate + GDP-L-galactose ⇌ D-galactopyranose 1-phosphate + GDP + H+  (cytoplasm)
   Genes: WP_004256385.1

9. D-Gluconate:NAD+ 5-oxidoreductase
   D-gluconate + NAD+ ⇌ 5-Dehydro-D-gluconate + H+ + NADH  (cytoplasm)
   Genes: WP_003134080.1 or WP_003134089.1

10. D-Galactono-1,4-lactone hydroxyacylhydrolase
   gamma-D-Galactonolactone + H2O ⇌ D-Galactonate + H+  (cytoplasm)
   Genes: WP_003133570.1

11. ATP:D-galacturonate 1-phosphotransferase
   ATP + D-Galacturonate ⇌ ADP + D-Galacturonate 1-phosphate  (cytoplasm)
   Genes: udk [WP_003135541.1]

12. ATP:D-ribulose-5-phosphate 1-phosphotransferase, EC 2.7.1.19
   ATP + D-ribulose 5-phosphate(2-) ⇌ ADP + H+ + D-Ribulose 1,5-bisphosphate  (cytoplasm)
   Genes: Y7C_RS01440

13. L-ribulose-5-phosphate 3-epimerase
   L-Ribulose 5-phosphate ⇌ L-Xylulose 5-phosphate  (cytoplasm)
   Genes: 1181234.4.306_38.peg

14. xylose isomerase, EC 5.3.1.5
   aldehydo-D-xylose ⇌ D-xylulose  (cytoplasm)
   Genes: I6G86_RS02470 [WP_003133148.1] or Y7C_RS00695